One subsystem of ArabidopsisCoreModel_any_kinetic (ankueken/network_reduction_by_balanced_complexes), a genome-scale metabolic model of Arabidopsis thaliana: 10 reactions and 4 genes.

reaction | equation | compartment | EC | gene rule | PMID
Asp carbamoyltransferase | Carbamoyl phosphate + Aspartate => Orthophosphate + N-Carbamoyl-L-aspartate | chloroplast | 2.1.3.2 | PYRB [AT3G20330] | -
DHOase_h_f | N-Carbamoyl-L-aspartate => H2O, water + Dihydroorotate | chloroplast | 3.5.2.3 | PYR4 [AT4G22930] | -
DHOase_h_b | H2O, water + Dihydroorotate => N-Carbamoyl-L-aspartate | chloroplast | 3.5.2.3 | PYR4 [AT4G22930] | -
Asp carbamoyltransferase | Orthophosphate + N-Carbamoyl-L-aspartate => Carbamoyl phosphate + Aspartate | chloroplast | 2.1.3.2 | PYRB [AT3G20330] | -
DHO dehydrogenase | H+, proton + Ubiquinone + Dihydroorotate => Ubiquinol + Orotate | mitochondria | 1.3.5.2 | PYRD [AT5G23300] | -
DHO dehydrogenase | Ubiquinol + Orotate => H+, proton + Ubiquinone + Dihydroorotate | mitochondria | 1.3.5.2 | PYRD [AT5G23300] | -
ORO PR-transferase | 5-Phosphoribosyl 1-pyrophosphate + Orotate => H+, proton + Diphosphate, Pyrophosphate + Orotidine 5-phosphate | cytosol | 2.4.2.10 | AT3G54470 | -
OMP decarboxylase | H+, proton + Orotidine 5-phosphate => CO2, carbon dioxide + Uridine 5-phosphate | cytosol | 4.1.1.23 | AT3G54470 | -
OMP decarboxylase | CO2, carbon dioxide + Uridine 5-phosphate => H+, proton + Orotidine 5-phosphate | cytosol | 4.1.1.23 | AT3G54470 | -
ORO PR-transferase | H+, proton + Diphosphate, Pyrophosphate + Orotidine 5-phosphate => 5-Phosphoribosyl 1-pyrophosphate + Orotate | cytosol | 2.4.2.10 | AT3G54470 | -

Genes: PYRB, PYR4, PYRD, AT3G54470

Subsystem: UMP synthesis